Complete_Halomonas (EnuhBlaise/Halomonas-elongata-Genome-Scale-Model): Arginine and proline metabolism
Organism: an organism or community that the file does not name
37 reactions and 42 genes.
The model file names no subsystems; reactions are grouped by the subsystem or pathway that their identifiers have in BiGG, VMH, KEGG or MetaCyc, so a group may be only a fragment of its pathway.

- N2-Acetyl-L-ornithine + H2O -> Acetate + Ornithine in the cytosol. Acetylornithine deacetylase (EC 3.5.1.16), encoded by fig_6666666_879901_peg_568.
- Carbamoyl phosphate + Ornithine <-> L-Citrulline + H+ + Phosphate in the cytosol. Ornithine carbamoyltransferase (EC 2.1.3.3), encoded by fig_6666666_879901_peg_1106.
- L-Aspartate + ATP + L-Citrulline -> AMP + N(omega)-(L-Arginino)succinate + H+ + Diphosphate in the cytosol. Argininosuccinate synthase (EC 6.3.4.5), encoded by fig_6666666_879901_peg_1109.
- N(omega)-(L-Arginino)succinate <-> L-Arginine + Fumarate in the cytosol. Argininosuccinate lyase (EC 4.3.2.1), encoded by fig_6666666_879901_peg_3061.
- L-Arginine + H+ -> Agmatine + CO2 in the cytosol. Arginine decarboxylase (EC 4.1.1.19), encoded by fig_6666666_879901_peg_3336.
- L-Arginine + Pyruvate <-> L-Alanine + 2-Oxoarginine in the cytosol. L Arginine pyruvate transaminase (EC 2.6.1.84), encoded by fig_6666666_879901_peg_1089.
- H+ + 2-Oxoarginine -> CO2 + 4-Guanidinobutanal in the cytosol. Oxoarginine decarboxylase (EC 4.1.1.75), encoded by fig_6666666_879901_peg_579.
- H2O + Nicotinamide adenine dinucleotide + 4-Guanidinobutanal -> 2 H+ + Nicotinamide adenine dinucleotide - reduced + 4 Guanidinobutanoate in the cytosol. 4 Guanidinobutanoate (EC 1.2.1.54), encoded by fig_6666666_879901_peg_3687.
- H2O + 4 Guanidinobutanoate -> 4-Aminobutanoate + Urea in the cytosol. 4-Guanidinobutanoate amidinohydrolase (EC 3.5.3.7), encoded by fig_6666666_879901_peg_577.
- 4-Aminobutanoate + 2-Oxoglutarate -> L-Glutamate + Succinic semialdehyde in the cytosol. 4-aminobutyrate transaminase (EC 2.6.1.19), encoded by fig_6666666_879901_peg_3566 or fig_6666666_879901_peg_4079.
- Acetyl-CoA + L-Glutamate -> N-Acetyl-L-glutamate + Coenzyme A + H+ in the cytosol. N-acetylglutamate synthase (EC 2.3.1.1), encoded by fig_6666666_879901_peg_1151 or fig_6666666_879901_peg_1948 or fig_6666666_879901_peg_870.
- N-Acetyl-L-glutamate + ATP -> N-Acetyl-L-glutamyl 5-phosphate + ADP in the cytosol. Acetylglutamate kinase (EC 2.7.2.8), encoded by fig_6666666_879901_peg_2284.
- N-Acetyl-L-glutamate 5-semialdehyde + Nicotinamide adenine dinucleotide phosphate + Phosphate <-> N-Acetyl-L-glutamyl 5-phosphate + H+ + Nicotinamide adenine dinucleotide phosphate - reduced in the cytosol. N-acetyl-g-glutamyl-phosphate reductase (EC 1.2.1.38), encoded by fig_6666666_879901_peg_691.
- N2-Acetyl-L-ornithine + 2-Oxoglutarate <-> N-Acetyl-L-glutamate 5-semialdehyde + L-Glutamate in the cytosol. Acetylornithine transaminase (EC 2.6.1.11), encoded by fig_6666666_879901_peg_1385.
- N-Acetyl-L-glutamate 5-semialdehyde + H2O -> Acetate + L-Glutamate 5-semialdehyde in the cytosol. N-acetylornithine deacetylase, encoded by fig_6666666_879901_peg_568.
- L-Glutamate 5-semialdehyde -> 1-Pyrroline-5-carboxylate + H+ + H2O in the cytosol. L-glutamate 5-semialdehyde dehydratase (spontaneous), spontaneous (no gene).
- 1-Pyrroline-5-carboxylate + 2 H2O + Nicotinamide adenine dinucleotide -> L-Glutamate + H+ + Nicotinamide adenine dinucleotide - reduced in the cytosol. 1-pyrroline-5-carboxylate dehydrogenase (EC 1.5.1.12), encoded by fig_6666666_879901_peg_1204 or fig_6666666_879901_peg_2567.
- ATP + L-Glutamate -> ADP + L-Glutamate 5-phosphate in the cytosol. Glutamate 5-kinase (EC 2.7.2.11), encoded by fig_6666666_879901_peg_552.
- L-Glutamate 5-phosphate + H+ + Nicotinamide adenine dinucleotide phosphate - reduced -> L-Glutamate 5-semialdehyde + Nicotinamide adenine dinucleotide phosphate + Phosphate in the cytosol. Glutamate-5-semialdehyde dehydrogenase (EC 1.2.1.41), encoded by fig_6666666_879901_peg_137.
- 1-Pyrroline-5-carboxylate + 2 H+ + Nicotinamide adenine dinucleotide phosphate - reduced -> Nicotinamide adenine dinucleotide phosphate + L-Proline in the cytosol. Pyrroline-5-carboxylate reductase (EC 1.5.1.2), encoded by fig_6666666_879901_peg_3180.
- Flavin adenine dinucleotide oxidized + L-Proline -> 1-Pyrroline-5-carboxylate + Flavin adenine dinucleotide reduced + H+ in the cytosol. Proline dehydrogenase (EC 1.5.99.8), encoded by fig_6666666_879901_peg_2567.
- H2O + Nicotinamide adenine dinucleotide + Succinic semialdehyde -> 2 H+ + Nicotinamide adenine dinucleotide - reduced + Succinate in the cytosol. Succinate-semialdehyde dehydrogenase (NAD) (EC 1.2.1.24), encoded by fig_6666666_879901_peg_1224 or fig_6666666_879901_peg_2329.
- H2O + Nicotinamide adenine dinucleotide phosphate + Succinic semialdehyde -> 2 H+ + Nicotinamide adenine dinucleotide phosphate - reduced + Succinate in the cytosol. Succinate-semialdehyde dehydrogenase (NADP) (EC 1.2.1.79), encoded by fig_6666666_879901_peg_1224 or fig_6666666_879901_peg_2329 or fig_6666666_879901_peg_3567.
- L-Arginine + Succinyl-CoA -> Coenzyme A + H+ + N2-Succinyl-L-arginine in the cytosol. Arginine succinyltransferase (EC 2.3.1.109), encoded by fig_6666666_879901_peg_1383 or fig_6666666_879901_peg_1384.
- 2 H+ + 2 H2O + N2-Succinyl-L-arginine -> CO2 + 2 Ammonium + N2-Succinyl-L-ornithine in the cytosol. Succinylarginine dihydrolase (EC 3.5.3.23), encoded by fig_6666666_879901_peg_1381 or fig_6666666_879901_peg_1385.
- 2-Oxoglutarate + N2-Succinyl-L-ornithine -> L-Glutamate + N2-Succinyl-L-glutamate 5-semialdehyde in the cytosol. Succinylornithine transaminase (EC 2.6.1.81), encoded by fig_6666666_879901_peg_1385.
- H2O + Nicotinamide adenine dinucleotide + N2-Succinyl-L-glutamate 5-semialdehyde -> 2 H+ + Nicotinamide adenine dinucleotide - reduced + N2-Succinyl-L-glutamate in the cytosol. Succinylglutamic semialdehyde dehydrogenase (EC 1.2.1.71), encoded by fig_6666666_879901_peg_1382.
- H2O + N2-Succinyl-L-glutamate -> L-Glutamate + Succinate in the cytosol. Succinylglutamate desuccinylase (EC 3.5.1.96), encoded by fig_6666666_879901_peg_1214.
- Ornithine -> Ammonium + L-Proline in the cytosol. Ornithine cyclodeaminase (EC 4.3.1.12), encoded by fig_6666666_879901_peg_2668 or fig_6666666_879901_peg_933.
- S-Adenosyl-L-methionine + H+ -> S-Adenosylmethioninamine + CO2 in the cytosol. Adenosylmethionine decarboxylase (EC 4.1.1.50), encoded by fig_6666666_879901_peg_1812.
- S-Adenosylmethioninamine + Putrescine -> 5-Methylthioadenosine + H+ + Spermidine in the cytosol. Spermidine synthase (EC 2.5.1.16), encoded by fig_6666666_879901_peg_2990.
- 5-Methylthioadenosine + H2O -> 5-Methylthio-D-ribose + Adenine in the cytosol. Methylthioadenosine nucleosidase (EC 3.2.2.9), encoded by fig_6666666_879901_peg_1304 or fig_6666666_879901_peg_3932.
- H2O + L-Prolinylglycine -> Glycine + L-Proline in the cytosol. Aminopeptidase (pro-gly), encoded by fig_6666666_879901_peg_2830 or fig_6666666_879901_peg_3317 or fig_6666666_879901_peg_458.
- L-Arginine + H+ -> Agmatine + CO2 in the periplasm. Arginine decarboxylase (EC 4.1.1.19), encoded by fig_6666666_879901_peg_3336.
- 2 ATP + L-Glutamine + H2O + Bicarbonate -> 2 ADP + Carbamoyl phosphate + L-Glutamate + 2 H+ + Phosphate in the cytosol. Carbamoyl-phosphate synthase (glutamine-hydrolysing) (EC 6.3.5.5), encoded by fig_6666666_879901_peg_3144 or fig_6666666_879901_peg_3145 or (fig_6666666_879901_peg_3144 and fig_6666666_879901_peg_3145).
- 2-Oxoglutarate + Putrescine -> 4-Aminobutanal + L-Glutamate in the cytosol. Putrescine Transaminase (EC 2.6.1.82), no gene assigned.
- 4-Aminobutanal + H2O + Nicotinamide adenine dinucleotide -> 4-Aminobutanoate + 2 H+ + Nicotinamide adenine dinucleotide - reduced in the cytosol. Aminobutyraldehyde dehydrogenase (EC 1.2.1.3), encoded by fig_6666666_879901_peg_3013.

Genes: fig_6666666_879901_peg_3566, fig_6666666_879901_peg_4079, fig_6666666_879901_peg_3013, fig_6666666_879901_peg_2284, fig_6666666_879901_peg_1151, fig_6666666_879901_peg_1948, fig_6666666_879901_peg_870, fig_6666666_879901_peg_568, fig_6666666_879901_peg_1385, fig_6666666_879901_peg_1812, fig_6666666_879901_peg_691, fig_6666666_879901_peg_2830, fig_6666666_879901_peg_3317, fig_6666666_879901_peg_458, fig_6666666_879901_peg_3336, fig_6666666_879901_peg_3061, fig_6666666_879901_peg_1109, fig_6666666_879901_peg_1089, fig_6666666_879901_peg_1383, fig_6666666_879901_peg_1384, fig_6666666_879901_peg_3144, fig_6666666_879901_peg_3145, fig_6666666_879901_peg_137, fig_6666666_879901_peg_3687, fig_6666666_879901_peg_552, fig_6666666_879901_peg_577, fig_6666666_879901_peg_1304, fig_6666666_879901_peg_3932, fig_6666666_879901_peg_579, fig_6666666_879901_peg_1106, fig_6666666_879901_peg_2668, fig_6666666_879901_peg_933, fig_6666666_879901_peg_1204, fig_6666666_879901_peg_2567, fig_6666666_879901_peg_3180, fig_6666666_879901_peg_1381, fig_6666666_879901_peg_1214, fig_6666666_879901_peg_1382, fig_6666666_879901_peg_2990, fig_6666666_879901_peg_1224, fig_6666666_879901_peg_2329, fig_6666666_879901_peg_3567